One subsystem of Model Exported from COBRA Toolbox (Diogo-Antunes/MastersProject), a genome-scale metabolic model of an organism or community that the file does not name: 8 reactions and 11 genes.

reaction | equation | compartment | EC | gene rule | PMID
Fumarate reductase | Fumarate + Menaquinol 8 <-> Menaquinone-8 + Succinate | cytosol | - | BZO99_RS01035 | 29147021
Fumarate reductase NADH | Fumarate + H+ + Nicotinamide-adenine-dinucleotide-reduced <-> Nicotinamide-adenine-dinucleotide + Succinate | cytosol | 1.3.1.6 | BZO99_RS01035 | 23974365
2-Oxogluterate dehydrogenase | 2-Oxoglutarate + Coenzyme-A + Nicotinamide-adenine-dinucleotide <-> CO2 + Nicotinamide-adenine-dinucleotide-reduced + Succinyl-CoA | cytosol | 1.2.1.52, 1.2.4.2, 1.8.1.4, 2.3.1.61 | BZO99_RS08745 | 29147021, 30625152
Malate dehydrogenase | L-Malate + Nicotinamide-adenine-dinucleotide <-> H+ + Nicotinamide-adenine-dinucleotide-reduced + Oxaloacetate | cytosol | 1.1.1.299, 1.1.1.37 | BZO99_RS04800 or BZO99_RS04985 | 29147021, 29020004
Citrate synthase | Acetyl-CoA + H2O-H2O + Oxaloacetate -> Citrate + Coenzyme-A + H+ | cytosol | 2.3.3.1, 2.3.3.3, 2.3.3.16 | BZO99_RS10120 | 23974365
Citrate lyase | Citrate -> Acetate + Oxaloacetate | cytosol | 4.1.3.6 | BZO99_RS01355 and BZO99_RS01360 and BZO99_RS01365 and BZO99_RS01370 | 25527553
Succinyl-CoA synthetase (ADP-forming) | ATP + Coenzyme-A + Succinate <-> ADP + Phosphate + Succinyl-CoA | cytosol | 6.2.1.5 | BZO99_RS03115 | 32194617
Isocitrate dehydrogenase (NADP) | Isocitrate + Nicotinamide-adenine-dinucleotide-phosphate <-> 2-Oxoglutarate + CO2 + Nicotinamide-adenine-dinucleotide-phosphate-reduced | cytosol | 1.1.1.42 | BZO99_RS10110 | 23974365, 29020004

Subsystem: Energy Production and Conversion: Citric Acid Cycle